A KEGG organism pathway
Organism: Marinobacter sp. CP1 (Prokaryotes > Bacteria > other Gammaproteobacteria > Marinobacter)
Derived from the reference map by orthology, which does not show that the pathway is active here.
Only part of this genome's gene assignments is listed here. (part 6 of 8)

Further reactions:
* 2,5-Dioxopentanoate <=> 2-Oxoglutarate. 2,5-Dioxopentanoate + NADP+ + H2O <=> 2-Oxoglutarate + NADPH + H+ (R00264, EC 1.2.1.3). Catalysed by aldehyde dehydrogenase (NAD+): ACP86_10465, ACP86_20375.
* (S)-1-Pyrroline-5-carboxylate <=> L-Proline. L-Proline + NAD+ <=> (S)-1-Pyrroline-5-carboxylate + NADH + H+ (R01248, EC 1.5.1.2). Catalysed by pyrroline-5-carboxylate reductase: ACP86_12560.
* UDP-N-acetyl-D-galactosamine <=> UDP-N-acetyl-D-galactosaminuronic acid. UDP-N-acetyl-D-galactosamine + 2 NAD+ + H2O <=> UDP-N-acetyl-D-galactosaminuronic acid + 2 NADH + 2 H+ (R06894, EC 1.1.1.-). Catalysed by UDP-N-acetyl-D-glucosamine/UDP-N-acetyl-D-galactosamine dehydrogenase: ACP86_02170, ACP86_02345.
* Prephenate <=> Phenylpyruvate. Prephenate <=> Phenylpyruvate + H2O + CO2 (R01373, EC 4.2.1.51). Catalysed by chorismate mutase / prephenate dehydratase: ACP86_17820.
* Phenylpyruvate <=> L-Phenylalanine. L-Phenylalanine + 2-Oxoglutarate <=> Phenylpyruvate + L-Glutamate (R00694, EC 2.6.1.1, 2.6.1.9). Catalysed by aspartate aminotransferase: ACP86_06875, ACP86_17870; aspartate aminotransferase: ACP86_15400; histidinol-phosphate aminotransferase: ACP86_02500, ACP86_17825.
* Prephenate <=> 3-(4-Hydroxyphenyl)pyruvate. Prephenate + NAD+ <=> 3-(4-Hydroxyphenyl)pyruvate + CO2 + NADH + H+ (R01728, EC 1.3.1.12). Catalysed by cyclohexadieny/prephenate dehydrogenase / 3-phosphoshikimate 1-carboxyvinyltransferase: ACP86_17830.
* alpha-D-Glucose 6-phosphate <=> D-Glucose 1-phosphate. D-Glucose 1-phosphate <=> alpha-D-Glucose 6-phosphate (R00959, EC 5.4.2.2). Catalysed by phosphomannomutase / phosphoglucomutase: ACP86_07110.
* Benzaldehyde <=> Benzoate. Benzaldehyde + NAD+ + H2O <=> Benzoate + NADH + H+ (R01419, EC 1.2.1.28). Catalysed by benzaldehyde dehydrogenase (NAD): ACP86_11910.
* L-Ornithine <=> D-Ornithine (R00672, EC 5.1.1.10). Catalysed by amino-acid racemase: ACP86_18030.
* L-Arogenate <=> L-Phenylalanine. L-Arogenate <=> L-Phenylalanine + H2O + CO2 (R00691, EC 4.2.1.51). Catalysed by chorismate mutase / prephenate dehydratase: ACP86_17820.
* L-Ornithine <=> Putrescine. L-Ornithine <=> Putrescine + CO2 (R00670, EC 4.1.1.17). Catalysed by ornithine decarboxylase: ACP86_09660.
* Betaine aldehyde <=> Betaine. Betaine aldehyde + NAD+ + H2O <=> Betaine + NADH + 2 H+ (R02565, EC 1.2.1.8). Catalysed by betaine-aldehyde dehydrogenase: ACP86_08575.
* Betaine aldehyde <=> Betaine. Betaine aldehyde + NADP+ + H2O <=> Betaine + NADPH + 2 H+ (R02566, EC 1.2.1.8). Catalysed by betaine-aldehyde dehydrogenase: ACP86_08575.
* Nitrite <=> Ammonia. Ammonia + 3 NADP+ + 2 H2O <=> Nitrite + 3 NADPH + 3 H+ (R00789, EC 1.7.1.4). Catalysed by nitrite reductase [NAD(P)H] large subunit: ACP86_10125.
* Hexadecanoic acid <=> Palmitoyl-CoA. ATP + Hexadecanoic acid + CoA <=> AMP + Palmitoyl-CoA + Diphosphate (R01280, EC 6.2.1.3). Catalysed by long-chain-fatty-acid---CoA ligase: ACP86_03440, ACP86_10345, ACP86_11035, ACP86_18275, ACP86_19435, ACP86_21695.
* Ubiquinone + NADH + H+ => Ubiquinol + NAD+. Ubiquinone + NADH + H+ + 4 H+ <=> Ubiquinol + NAD+ + 4 H+ (R11945, EC 7.1.1.2). Catalysed by NADH-quinone oxidoreductase subunit A: ACP86_11570; NADH-quinone oxidoreductase subunit H: ACP86_11555; NADH-quinone oxidoreductase subunit J: ACP86_11550; NADH-quinone oxidoreductase subunit L: ACP86_11540; NAD(P)H-quinone oxidoreductase subunit 4L: ACP86_11545.
* D-Ribose 5-phosphate <=> 5-Phospho-alpha-D-ribose 1-diphosphate. ATP + D-Ribose 5-phosphate <=> AMP + 5-Phospho-alpha-D-ribose 1-diphosphate (R01049, EC 2.7.6.1). Catalysed by ribose-phosphate pyrophosphokinase: ACP86_11750, ACP86_14655, ACP86_20495.
* 2-Oxoadipate <=> Glutaryl-CoA. 2-Oxoadipate + CoA + NAD+ <=> Glutaryl-CoA + CO2 + NADH + H+ (R01933, EC 1.2.1.-). Catalysed by dihydrolipoyl dehydrogenase: ACP86_06810, ACP86_18625; 2-oxoglutarate dehydrogenase E2 component (dihydrolipoamide succinyltransferase): ACP86_18620.
* Malonyl-[acyl-carrier protein] + Hexadecanoyl-[acp] <=> 3-Oxostearoyl-[acp]. Hexadecanoyl-[acp] + Malonyl-[acyl-carrier protein] <=> 3-Oxostearoyl-[acp] + Acyl-carrier protein + CO2 (R07762, EC 2.3.1.179, 2.3.1.41). Catalysed by 3-oxoacyl-[acyl-carrier-protein] synthase I: ACP86_05295, ACP86_14580; 3-oxoacyl-[acyl-carrier-protein] synthase II: ACP86_01210.
* 3-Oxostearoyl-[acp] <=> (3R)-3-Hydroxyoctadecanoyl-[acyl-carrier protein]. 3-Oxostearoyl-[acp] + NADPH + H+ <=> (3R)-3-Hydroxyoctadecanoyl-[acyl-carrier protein] + NADP+ (R07763, EC 1.1.1.100). Catalysed by 3-oxoacyl-[acyl-carrier protein] reductase: fabG.
* (3R)-3-Hydroxyoctadecanoyl-[acyl-carrier protein] <=> (2E)-Octadecenoyl-[acp]. (3R)-3-Hydroxyoctadecanoyl-[acyl-carrier protein] <=> (2E)-Octadecenoyl-[acp] + H2O (R07764, EC 2.3.1.-, 4.2.1.-). Catalysed by 3-hydroxyacyl-[acyl-carrier-protein] dehydratase: ACP86_16760.
* (2E)-Octadecenoyl-[acp] <=> Octadecanoyl-[acyl-carrier protein]. (2E)-Octadecenoyl-[acp] + NADH + H+ <=> Octadecanoyl-[acyl-carrier protein] + NAD+ (R07765, EC 1.3.1.9). Catalysed by enoyl-[acyl-carrier protein] reductase I: ACP86_21440.
* Retinol <=> Retinal. Retinol + NAD+ <=> Retinal + NADH + H+ (R02124, EC 1.1.1.1). Catalysed by alcohol dehydrogenase: ACP86_17955; S-(hydroxymethyl)glutathione dehydrogenase / alcohol dehydrogenase: ACP86_10755; alcohol dehydrogenase, propanol-preferring: ACP86_19570.
* Acyl-carrier protein <=> Pantetheine 4'-phosphate. Acyl-carrier protein + H2O <=> Pantetheine 4'-phosphate + Apo-[acyl-carrier protein] (R01623, EC 3.1.4.14). Catalysed by acyl carrier protein phosphodiesterase: ACP86_20890.
* Pantetheine 4'-phosphate <=> Dephospho-CoA. Dephospho-CoA + H2O <=> Pantetheine 4'-phosphate + AMP (R03036, EC 3.6.1.9). Catalysed by nucleoside triphosphate diphosphatase: ACP86_15080.
* Acetoacetyl-CoA <=> Acetoacetate. ATP + Acetoacetate + CoA <=> AMP + Diphosphate + Acetoacetyl-CoA (R01357, EC 6.2.1.16). Catalysed by acetoacetyl-CoA synthetase: ACP86_09725.
* Acetoacetyl-CoA <=> (S)-3-Hydroxybutanoyl-CoA. (S)-3-Hydroxybutanoyl-CoA + NADP+ <=> Acetoacetyl-CoA + NADPH + H+ (R01976, EC 1.1.1.157). Catalysed by 3-hydroxybutyryl-CoA dehydrogenase: ACP86_03680.
* (S)-3-Hydroxybutanoyl-CoA <=> (R)-3-Hydroxybutanoyl-CoA (R03276, EC 5.1.2.3). Catalysed by 3-hydroxyacyl-CoA dehydrogenase / enoyl-CoA hydratase / 3-hydroxybutyryl-CoA epimerase: ACP86_17150; 3-hydroxyacyl-CoA dehydrogenase / enoyl-CoA hydratase / 3-hydroxybutyryl-CoA epimerase / enoyl-CoA isomerase: fadB.
* (R)-3-Hydroxybutanoyl-CoA <=> Poly-beta-hydroxybutyrate. n (R)-3-Hydroxybutanoyl-CoA <=> Poly-beta-hydroxybutyrate + n CoA (R04254, EC 2.3.1.304). Catalysed by poly[(R)-3-hydroxyalkanoate] polymerase subunit PhaC: ACP86_00805, ACP86_04215, ACP86_08240.
* Poly-beta-hydroxybutyrate <=> (R)-3-((R)-3-Hydroxybutanoyloxy)butanoate. Poly-beta-hydroxybutyrate + H2O <=> Poly[(R)-3-hydroxybutanoate]x + (R)-3-((R)-3-Hydroxybutanoyloxy)butanoate (R05118, EC 3.1.1.75). Catalysed by poly(3-hydroxybutyrate) depolymerase: ACP86_04205.
* (R)-3-((R)-3-Hydroxybutanoyloxy)butanoate <=> (R)-3-Hydroxybutanoate. (R)-3-((R)-3-Hydroxybutanoyloxy)butanoate + H2O <=> 2 (R)-3-Hydroxybutanoate (R00048, EC 3.1.1.22). Catalysed by hydroxybutyrate-dimer hydrolase: ACP86_09695.
* 3-Oxopropanoate <=> beta-Alanine. beta-Alanine + 2-Oxoglutarate <=> 3-Oxopropanoate + L-Glutamate (R00908, EC 2.6.1.19). Catalysed by 4-aminobutyrate aminotransferase / (S)-3-amino-2-methylpropionate transaminase / 5-aminovalerate transaminase: ACP86_09135.
* Propanoyl-CoA <=> Propanoyl phosphate. Propanoyl-CoA + Orthophosphate <=> Propanoyl phosphate + CoA (R00921, EC 2.3.1.8). Catalysed by phosphate acetyltransferase: ACP86_18500.
* Propanoyl-CoA <=> 2-Methylacetoacetyl-CoA. Propanoyl-CoA + Acetyl-CoA <=> CoA + 2-Methylacetoacetyl-CoA (R00927, EC 2.3.1.16). Catalysed by acetyl-CoA acyltransferase: fadA.
* Propanoyl-CoA <=> Enzyme N6-(S-propyldihydrolipoyl)lysine. Propanoyl-CoA + Enzyme N6-(dihydrolipoyl)lysine <=> CoA + Enzyme N6-(S-propyldihydrolipoyl)lysine (R10998, EC 2.3.1.168). Catalysed by 2-oxoisovalerate dehydrogenase E2 component (dihydrolipoyl transacylase): ACP86_20795.
* L-Glutamate <=> L-Glutamine. L-Glutamine + H2O <=> L-Glutamate + Ammonia (R00256, EC 6.3.5.5). Catalysed by carbamoyl-phosphate synthase large subunit: carB; carbamoyl-phosphate synthase small subunit: ACP86_05895.
* L-Glutamate <=> D-Glutamate (R00260, EC 5.1.1.3). Catalysed by glutamate racemase: ACP86_15135.
* 2-Oxoglutarate <=> L-Glutamate. 2 L-Glutamate + NADP+ <=> L-Glutamine + 2-Oxoglutarate + NADPH + H+ (R00114, EC 1.4.1.13). Catalysed by glutamate synthase (NADPH) large chain: gltB; glutamate synthase (NADPH) small chain: ACP86_13520.
* L-Glutamate <=> (S)-1-Pyrroline-5-carboxylate. (S)-1-Pyrroline-5-carboxylate + NAD+ + 2 H2O <=> L-Glutamate + NADH + H+ (R00707, EC 1.2.1.88). Catalysed by RHH-type transcriptional regulator, proline utilization regulon repressor / proline dehydrogenase / delta 1-pyrroline-5-carboxylate dehydrogenase: ACP86_03655.
* 2-Oxoglutarate <=> L-Glutamate. L-Glutamate + NAD+ + H2O <=> 2-Oxoglutarate + Ammonia + NADH + H+ (R00243, EC 1.4.1.2). Catalysed by glutamate dehydrogenase: ACP86_01500.
* Glyoxylate <=> Glycolate. Glycolate + NADP+ <=> Glyoxylate + NADPH + H+ (R00465, EC 1.1.1.79). Catalysed by glyoxylate/hydroxypyruvate reductase: ACP86_10435.
* (4R)-4-Hydroxy-2-oxoglutarate <=> L-erythro-4-Hydroxyglutamate. L-erythro-4-Hydroxyglutamate + 2-Oxoglutarate <=> (4R)-4-Hydroxy-2-oxoglutarate + L-Glutamate (R05052, EC 2.6.1.1). Catalysed by aspartate aminotransferase: ACP86_06875, ACP86_17870; aspartate aminotransferase: ACP86_15400.
* L-erythro-4-Hydroxyglutamate <=> L-1-Pyrroline-3-hydroxy-5-carboxylate. L-1-Pyrroline-3-hydroxy-5-carboxylate + NAD+ + 2 H2O <=> L-erythro-4-Hydroxyglutamate + NADH + H+ (R04444, EC 1.2.1.88). Catalysed by RHH-type transcriptional regulator, proline utilization regulon repressor / proline dehydrogenase / delta 1-pyrroline-5-carboxylate dehydrogenase: ACP86_03655.
* L-erythro-4-Hydroxyglutamate <=> L-1-Pyrroline-3-hydroxy-5-carboxylate. L-1-Pyrroline-3-hydroxy-5-carboxylate + NADP+ + 2 H2O <=> L-erythro-4-Hydroxyglutamate + NADPH + H+ (R04445, EC 1.2.1.88). Catalysed by RHH-type transcriptional regulator, proline utilization regulon repressor / proline dehydrogenase / delta 1-pyrroline-5-carboxylate dehydrogenase: ACP86_03655.
* L-erythro-4-Hydroxyglutamate <=> L-4-Hydroxyglutamate semialdehyde. L-erythro-4-Hydroxyglutamate + NADH + H+ <=> L-4-Hydroxyglutamate semialdehyde + NAD+ + H2O (R05051, EC 1.2.1.88). Catalysed by RHH-type transcriptional regulator, proline utilization regulon repressor / proline dehydrogenase / delta 1-pyrroline-5-carboxylate dehydrogenase: ACP86_03655.
* Glyoxylate <=> Glycolate. Glycolate + Acceptor <=> Glyoxylate + Reduced acceptor (R00476, EC 1.1.99.14). Catalysed by glycolate dehydrogenase FAD-linked subunit: ACP86_05610; glycolate dehydrogenase FAD-binding subunit: glcE; glycolate dehydrogenase iron-sulfur subunit: glcF.
* Hydroxypyruvate <=> 2-Hydroxy-3-oxopropanoate (R01394, EC 5.3.1.22). Catalysed by hydroxypyruvate isomerase: ACP86_07965.
* Glycine <=> L-Threonine. L-Threonine <=> Glycine + Acetaldehyde (R00751, EC 4.1.2.48). Catalysed by threonine aldolase: ACP86_03775, ACP86_04255.
* Ammonia <=> Carbamoyl phosphate. ATP + Ammonia + HCO3- <=> ADP + Carbamoyl phosphate + H2O (R00150, EC 2.7.2.2). Catalysed by carbamate kinase: ACP86_10660.
* Acetate <=> Acetyl adenylate. ATP + Acetate <=> Diphosphate + Acetyl adenylate (R00316, EC 6.2.1.1). Catalysed by acetyl-CoA synthetase: ACP86_15170, ACP86_15695.
* Acetyl adenylate <=> Acetyl-CoA. Acetyl adenylate + CoA <=> AMP + Acetyl-CoA (R00236, EC 6.2.1.1). Catalysed by acetyl-CoA synthetase: ACP86_15170, ACP86_15695.
* Acetaldehyde <=> Acetate. Acetaldehyde + NAD+ + H2O <=> Acetate + NADH + H+ (R00710, EC 1.2.1.3). Catalysed by aldehyde dehydrogenase (NAD+): ACP86_10465, ACP86_20375.
* Acetaldehyde <=> Acetate. Acetaldehyde + NADP+ + H2O <=> Acetate + NADPH + H+ (R00711, EC 1.2.1.-). Catalysed by aldehyde dehydrogenase: ACP86_06345.
* Acetyl phosphate <=> Acetate. Acetyl phosphate + H2O <=> Acetate + Orthophosphate (R00317, EC 3.6.1.7). Catalysed by acylphosphatase: ACP86_18780.
* Pyruvate <=> (R)-Lactate. (R)-Lactate + Acceptor <=> Pyruvate + Reduced acceptor (R00297, EC 1.1.99.6). Catalysed by D-lactate dehydrogenase: ACP86_10990.
* Pyruvate <=> L-Cysteine. L-Cysteine + H2O <=> Hydrogen sulfide + Pyruvate + Ammonia (R00782, EC 4.4.1.13). Catalysed by cysteine-S-conjugate beta-lyase: ACP86_08300.
* L-Cystine <=> Thiocysteine. L-Cystine + H2O <=> Pyruvate + Ammonia + Thiocysteine (R02408, EC 4.4.1.13). Catalysed by cysteine-S-conjugate beta-lyase: ACP86_08300.
* L-Cysteate <=> 3-Sulfopyruvate. L-Cysteate + 2-Oxoglutarate <=> 3-Sulfopyruvate + L-Glutamate (R02433, EC 2.6.1.1). Catalysed by aspartate aminotransferase: ACP86_06875, ACP86_17870; aspartate aminotransferase: ACP86_15400.
* D-Alanine <=> D-Alanyl-D-alanine. ATP + 2 D-Alanine <=> ADP + Orthophosphate + D-Alanyl-D-alanine (R01150, EC 6.3.2.4). Catalysed by D-alanine-D-alanine ligase: ACP86_14250.
* Pyruvate <=> Mercaptopyruvate. Mercaptopyruvate + Thioredoxin <=> Hydrogen sulfide + Pyruvate + Thioredoxin disulfide (R03105, EC 2.8.1.2). Catalysed by thiosulfate/3-mercaptopyruvate sulfurtransferase: ACP86_10525.
* L-Cysteine <=> D-Cysteine (R00903, EC 5.1.1.10). Catalysed by amino-acid racemase: ACP86_18030.
* 3-Sulfinylpyruvate <=> 3-Sulfino-L-alanine. 3-Sulfino-L-alanine + 2-Oxoglutarate <=> 3-Sulfinylpyruvate + L-Glutamate (R02619, EC 2.6.1.1). Catalysed by aspartate aminotransferase: ACP86_06875, ACP86_17870; aspartate aminotransferase: ACP86_15400.
* L-Cysteine + [Enzyme]-cysteine <=> [Enzyme]-S-sulfanylcysteine. [Enzyme]-cysteine + L-Cysteine <=> [Enzyme]-S-sulfanylcysteine + L-Alanine (R07460, EC 2.8.1.7). Catalysed by cysteine desulfurase: ACP86_18450.
* 3-Sulfino-L-alanine <=> Hypotaurine. 3-Sulfino-L-alanine <=> Hypotaurine + CO2 (R02466, EC 4.1.1.15). Catalysed by glutamate decarboxylase: ACP86_07250.
* Taurine <=> L-Cysteate. L-Cysteate <=> Taurine + CO2 (R01682, EC 4.1.1.15). Catalysed by glutamate decarboxylase: ACP86_07250.
* Mercaptopyruvate <=> L-Cysteine. L-Cysteine + 2-Oxoglutarate <=> Mercaptopyruvate + Glutamate (R00896, EC 2.6.1.1). Catalysed by aspartate aminotransferase: ACP86_06875, ACP86_17870; aspartate aminotransferase: ACP86_15400.
* Methylglyoxal <=> Hydroxyacetone. Methylglyoxal + NADPH + H+ <=> Hydroxyacetone + NADP+ (R02528, EC 1.1.1.-). Catalysed by NADP-dependent alcohol dehydrogenase: ACP86_20140.
* Phosphoenolpyruvate <=> Pyruvate. Nucleoside triphosphate + Pyruvate <=> NDP + Phosphoenolpyruvate (R02320, EC 2.7.1.40). Catalysed by pyruvate kinase: ACP86_01020.
* Oxaloacetate <=> L-Aspartate. L-Aspartate + H2O + Oxygen <=> Oxaloacetate + Ammonia + Hydrogen peroxide (R00357, EC 1.4.3.16). Catalysed by L-aspartate oxidase: ACP86_14990.
* Oxaloacetate <=> Pyruvate. Oxaloacetate + 2 Sodium cation <=> Pyruvate + CO2 + 2 Sodium cation (R12212, EC 7.2.4.2). Catalysed by oxaloacetate decarboxylase (Na+ extruding) subunit alpha: ACP86_17670; oxaloacetate decarboxylase (Na+ extruding) subunit gamma: ACP86_17665; carboxybiotin decarboxylase: ACP86_17675.
* Glyoxylate <=> Glycolate. Glycolate + NAD+ <=> Glyoxylate + NADH + H+ (R00717, EC 1.1.1.29). Catalysed by glycerate dehydrogenase: ACP86_04890.
* 2-Oxoglutarate <=> Succinyl-CoA. 2-Oxoglutarate + CoA + NAD+ <=> Succinyl-CoA + CO2 + NADH + H+ (R08549, EC 1.2.1.105). Catalysed by 2-oxoglutarate dehydrogenase E1 component: ACP86_18615; dihydrolipoyl dehydrogenase: ACP86_06810, ACP86_18625; 2-oxoglutarate dehydrogenase E2 component (dihydrolipoamide succinyltransferase): ACP86_18620.
* L-Glutamine <=> D-Glutamine (R00579, EC 5.1.1.10). Catalysed by amino-acid racemase: ACP86_18030.
* (3S)-Citramalyl-CoA <=> Itaconyl-CoA. (3S)-Citramalyl-CoA <=> Itaconyl-CoA + H2O (R02491, EC 4.2.1.56). Catalysed by itaconyl-CoA hydratase / mesaconyl-C4 CoA hydratase: ACP86_19600.
* (3S)-Citramalyl-CoA <=> (S)-2-Methylmalate. Succinyl-CoA + (S)-2-Methylmalate <=> Succinate + (3S)-Citramalyl-CoA (R03154, EC 2.8.3.22). Catalysed by itaconate CoA-transferase: ACP86_19610.
* 5'-Methylthioadenosine <=> 5'-S-Methyl-5'-thioinosine. 5'-Methylthioadenosine + H2O <=> 5'-S-Methyl-5'-thioinosine + Ammonia (R09660, EC 3.5.4.31). Catalysed by 5-methylthioadenosine/S-adenosylhomocysteine deaminase: ACP86_17130.
* 5'-S-Methyl-5'-thioinosine <=> S-Methyl-5-thio-D-ribose 1-phosphate. 5'-S-Methyl-5'-thioinosine + Orthophosphate <=> Hypoxanthine + S-Methyl-5-thio-D-ribose 1-phosphate (R09668, EC 2.4.2.44). Catalysed by 5'-methylthioinosine phosphorylase: ACP86_01455.
* 2-Methylpropanoyl-CoA <=> 2-Methylprop-2-enoyl-CoA. 2-Methylpropanoyl-CoA + Acceptor <=> 2-Methylprop-2-enoyl-CoA + Reduced acceptor (R02661, EC 1.3.8.7). Catalysed by acyl-CoA dehydrogenase: ACP86_06615, ACP86_10360, ACP86_15220, ACP86_19390, ACP86_19480, ACP86_19605.
* 2-Methylprop-2-enoyl-CoA <=> (S)-3-Hydroxyisobutyryl-CoA. 2-Methylprop-2-enoyl-CoA + H2O <=> (S)-3-Hydroxyisobutyryl-CoA (R04224, EC 4.2.1.17). Catalysed by enoyl-CoA hydratase: ACP86_11285, ACP86_20295; 3-hydroxyacyl-CoA dehydrogenase / enoyl-CoA hydratase / 3-hydroxybutyryl-CoA epimerase: ACP86_17150; 3-hydroxyacyl-CoA dehydrogenase / enoyl-CoA hydratase / 3-hydroxybutyryl-CoA epimerase / enoyl-CoA isomerase: fadB.
* (S)-3-Hydroxyisobutyrate <=> (S)-Methylmalonate semialdehyde. (S)-3-Hydroxyisobutyrate + NAD+ <=> (S)-Methylmalonate semialdehyde + NADH + H+ (R05066, EC 1.1.1.31). Catalysed by 3-hydroxyisobutyrate dehydrogenase: ACP86_15645.
* (S)-Methylmalonate semialdehyde <=> Propanoyl-CoA. (S)-Methylmalonate semialdehyde + CoA + NAD+ <=> Propanoyl-CoA + CO2 + NADH + H+ (R00935, EC 1.2.1.27). Catalysed by malonate-semialdehyde dehydrogenase (acetylating) / methylmalonate-semialdehyde dehydrogenase: ACP86_03520, ACP86_15625.
* (S)-Methylmalonate semialdehyde <=> Methylmalonate. (S)-Methylmalonate semialdehyde + NAD+ + H2O <=> Methylmalonate + NADH + H+ (R03869, EC 1.2.1.3). Catalysed by aldehyde dehydrogenase (NAD+): ACP86_10465, ACP86_20375.
* (S)-Methylmalonate semialdehyde <=> L-3-Aminoisobutanoate. L-3-Aminoisobutanoate + 2-Oxoglutarate <=> (S)-Methylmalonate semialdehyde + L-Glutamate (R04188, EC 2.6.1.22). Catalysed by 4-aminobutyrate aminotransferase / (S)-3-amino-2-methylpropionate transaminase / 5-aminovalerate transaminase: ACP86_09135.
* 2-Methylpropanoyl-CoA <=> [Dihydrolipoyllysine-residue (2-methylpropanoyl)transferase] S-(2-methylpropanoyl)dihydrolipoyllysine. 2-Methylpropanoyl-CoA + Enzyme N6-(dihydrolipoyl)lysine <=> CoA + [Dihydrolipoyllysine-residue (2-methylpropanoyl)transferase] S-(2-methylpropanoyl)dihydrolipoyllysine (R02662, EC 2.3.1.168). Catalysed by 2-oxoisovalerate dehydrogenase E2 component (dihydrolipoyl transacylase): ACP86_20795.
* (9Z,12Z,15Z)-Octadecatrienoic acid <=> Phosphatidylcholine. Phosphatidylcholine + H2O <=> 1-Acyl-sn-glycero-3-phosphocholine + (9Z,12Z,15Z)-Octadecatrienoic acid (R07859, EC 3.1.1.4). Catalysed by phospholipase A1/A2: ACP86_12150; TAG lipase / steryl ester hydrolase / phospholipase A2 / LPA acyltransferase: ACP86_21670.
* (9Z,12Z,15Z)-Octadecatrienoic acid <=> Phosphatidylcholine. Phosphatidylcholine + H2O <=> 2-Acyl-sn-glycero-3-phosphocholine + (9Z,12Z,15Z)-Octadecatrienoic acid (R07860, EC 3.1.1.32). Catalysed by phospholipase A1/A2: ACP86_12150.
* D-Phenylalanine <=> Phenylpyruvate. D-Phenylalanine + H2O + Quinone <=> Phenylpyruvate + Ammonia + Hydroquinone (R01374, EC 1.4.5.1). Catalysed by D-amino-acid dehydrogenase: ACP86_03305, ACP86_07615, ACP86_20615.
* 2-Phenylacetamide <=> Phenylacetic acid. 2-Phenylacetamide + H2O <=> Phenylacetic acid + Ammonia (R02540, EC 3.5.1.4). Catalysed by amidase: amiE (ACP86_08680), ACP86_10225, ACP86_16085.
* Phenylacetic acid <=> Phenylacetaldehyde. Phenylacetaldehyde + NAD+ + H2O <=> Phenylacetic acid + NADH + H+ (R02536, EC 1.2.1.39). Catalysed by phenylacetaldehyde dehydrogenase: ACP86_11845.
* L-Phenylalanine <=> 2-Phenylacetamide. L-Phenylalanine + Oxygen <=> 2-Phenylacetamide + CO2 (R00698, EC 1.11.1.21). Catalysed by catalase-peroxidase: ACP86_17995.
* 4-Hydroxyphenylacetaldehyde <=> 4-Hydroxyphenylacetate. 4-Hydroxyphenylacetaldehyde + NAD+ + H2O <=> 4-Hydroxyphenylacetate + NADH + H+ (R02695, EC 1.2.1.39). Catalysed by phenylacetaldehyde dehydrogenase: ACP86_11845.
* 4-Coumaryl alcohol <=> p-Hydroxyphenyl lignin (R04007, EC 1.11.1.21). Catalysed by catalase-peroxidase: ACP86_17995.
* Coniferyl alcohol <=> Guaiacyl lignin (R02596, EC 1.11.1.21). Catalysed by catalase-peroxidase: ACP86_17995.
* Sinapyl alcohol <=> Syringyl lignin (R03919, EC 1.11.1.21). Catalysed by catalase-peroxidase: ACP86_17995.
* Itaconate <=> Itaconyl-CoA. ATP + Itaconate + CoA <=> ADP + Orthophosphate + Itaconyl-CoA (R02404, EC 6.2.1.5). Catalysed by succinyl-CoA synthetase alpha subunit: ACP86_18635; succinyl-CoA synthetase beta subunit: sucC.
* Itaconate <=> Itaconyl-CoA. Succinyl-CoA + Itaconate <=> Succinate + Itaconyl-CoA (R02407, EC 2.8.3.-). Catalysed by itaconate CoA-transferase: ACP86_19610.
* Glycerone phosphate <=> Methylglyoxal. Glycerone phosphate <=> Methylglyoxal + Orthophosphate (R01016, EC 4.2.3.3). Catalysed by methylglyoxal synthase: ACP86_07775.
* D-Fructose 6-phosphate <=> D-Fructose 1,6-bisphosphate. Diphosphate + D-Fructose 6-phosphate <=> Orthophosphate + D-Fructose 1,6-bisphosphate (R00764, EC 2.7.1.90). Catalysed by ATP-dependent phosphofructokinase / diphosphate-dependent phosphofructokinase: ACP86_14490.
* GTP <=> GMP. GTP + H2O <=> GMP + Diphosphate (R00426, EC 3.6.1.9). Catalysed by nucleoside triphosphate diphosphatase: ACP86_15080.
* GTP <=> Guanosine 3'-diphosphate 5'-triphosphate. ATP + GTP <=> AMP + Guanosine 3'-diphosphate 5'-triphosphate (R00429, EC 2.7.6.5). Catalysed by GTP pyrophosphokinase: relA (ACP86_15075); GTP diphosphokinase / guanosine-3',5'-bis(diphosphate) 3'-diphosphatase: ACP86_12650.
* Guanosine 3'-diphosphate 5'-triphosphate <=> Guanosine 3',5'-bis(diphosphate). Guanosine 3'-diphosphate 5'-triphosphate + H2O <=> Guanosine 3',5'-bis(diphosphate) + Orthophosphate (R03409, EC 3.6.1.11, 3.6.1.40). Catalysed by exopolyphosphatase / guanosine-5'-triphosphate,3'-diphosphate pyrophosphatase: ACP86_12235.
* Guanosine 3',5'-bis(diphosphate) <=> GDP. Guanosine 3',5'-bis(diphosphate) + H2O <=> GDP + Diphosphate (R00336, EC 3.1.7.2). Catalysed by GTP diphosphokinase / guanosine-3',5'-bis(diphosphate) 3'-diphosphatase: ACP86_12650.
* GDP <=> GTP. GTP + Pyruvate <=> GDP + Phosphoenolpyruvate (R00430, EC 2.7.1.40). Catalysed by pyruvate kinase: ACP86_01020.
* GTP <=> 3',5'-Cyclic GMP. GTP <=> 3',5'-Cyclic GMP + Diphosphate (R00434, EC 4.6.1.1). Catalysed by adenylate cyclase: ACP86_18330; adenylate cyclase, class 1: ACP86_12320.
* Guanine <=> GMP. GMP + Diphosphate <=> Guanine + 5-Phospho-alpha-D-ribose 1-diphosphate (R01229, EC 2.4.2.8). Catalysed by hypoxanthine phosphoribosyltransferase: ACP86_07295.
* Xanthine <=> Xanthosine 5'-phosphate. Xanthosine 5'-phosphate + Diphosphate <=> Xanthine + 5-Phospho-alpha-D-ribose 1-diphosphate (R02142, EC 2.4.2.8). Catalysed by hypoxanthine phosphoribosyltransferase: ACP86_07295.
* Xanthosine 5'-phosphate <=> Xanthosine. Xanthosine 5'-phosphate + H2O <=> Xanthosine + Orthophosphate (R02719, EC 3.1.3.5). Catalysed by 5'/3'-nucleotidase: ACP86_10375, ACP86_17405.
* Xanthosine <=> Xanthine. Xanthosine + Orthophosphate <=> Xanthine + alpha-D-Ribose 1-phosphate (R02297, EC 2.4.2.1). Catalysed by purine/pyrimidine-nucleoside phosphorylase: ACP86_03295.
* dGTP <=> dGMP. dGTP + H2O <=> dGMP + Diphosphate (R01855, EC 3.6.1.-). Catalysed by XTP/dITP diphosphohydrolase: ACP86_12530.
* Deoxyguanosine <=> dGMP. dGMP + H2O <=> Deoxyguanosine + Orthophosphate (R01968, EC 3.1.3.5, 3.1.3.89). Catalysed by 5'/3'-nucleotidase: ACP86_10375, ACP86_17405; 5'-deoxynucleotidase: ACP86_10055.
* Dihydrofolate <=> Folate. Dihydrofolate + NAD+ <=> Folate + NADH + H+ (R02235, EC 1.5.1.3). Catalysed by dihydrofolate reductase: ACP86_14345.
* Folate <=> Tetrahydrofolate. Tetrahydrofolate + 2 NAD+ <=> Folate + 2 NADH + 2 H+ (R00937, EC 1.5.1.3). Catalysed by dihydrofolate reductase: ACP86_14345.
* Tetrahydrofolate <=> 10-Formyltetrahydrofolate. 10-Formyltetrahydrofolate + H2O <=> Formate + Tetrahydrofolate (R00944, EC 3.5.1.10). Catalysed by formyltetrahydrofolate deformylase: ACP86_17805.
* Folinic acid <=> 5,10-Methenyltetrahydrofolate. ATP + Folinic acid + H+ <=> ADP + Orthophosphate + 5,10-Methenyltetrahydrofolate (R02301, EC 6.3.3.2). Catalysed by 5-formyltetrahydrofolate cyclo-ligase: ACP86_06600.
* Tetrahydrofolate <=> 10-Formyltetrahydrofolate. L-Methionyl-tRNA + 10-Formyltetrahydrofolate <=> Tetrahydrofolate + N-Formylmethionyl-tRNA (R03940, EC 2.1.2.9). Catalysed by methionyl-tRNA formyltransferase: fmt (ACP86_09315).
* Tetrahydrofolate <=> 5,10-Methenyltetrahydrofolate. 5'-Phosphoribosylglycinamide + 5,10-Methenyltetrahydrofolate + H2O <=> 5'-Phosphoribosyl-N-formylglycinamide + Tetrahydrofolate (R04326, EC 2.1.2.2). Catalysed by phosphoribosylglycinamide formyltransferase 1: ACP86_17500.
* Folate <=> Tetrahydrofolate. Tetrahydrofolate + 2 NADP+ <=> Folate + 2 NADPH + 2 H+ (R00940, EC 1.5.1.3). Catalysed by dihydrofolate reductase: ACP86_14345.
* Dihydrofolate <=> Folate. Dihydrofolate + NADP+ <=> Folate + NADPH + H+ (R02236, EC 1.5.1.3). Catalysed by dihydrofolate reductase: ACP86_14345.
* L-Methionine <=> Methanethiol. O-Acetyl-L-homoserine + Methanethiol <=> L-Methionine + Acetate (R00651, EC 2.5.1.49). Catalysed by O-acetylhomoserine (thiol)-lyase: ACP86_14610.
* Thiosulfate <=> Sulfite. Thiosulfate + Cyanide ion <=> Sulfite + Thiocyanate (R01931, EC 2.8.1.1). Catalysed by thiosulfate/3-mercaptopyruvate sulfurtransferase: ACP86_10525; thiosulfate sulfurtransferase: ACP86_04305.
* P1,P4-Bis(5'-adenosyl)tetraphosphate <=> ADP. P1,P4-Bis(5'-adenosyl)tetraphosphate + H2O <=> 2 ADP (R00125, EC 3.6.1.41). Catalysed by bis(5'-nucleosyl)-tetraphosphatase (symmetrical): ACP86_06905.
* AMP <=> Adenine. AMP + H2O <=> Adenine + D-Ribose 5-phosphate (R00182, EC 3.2.2.4). Catalysed by pyrimidine/purine-5'-nucleotide nucleosidase: ACP86_07560.
* Adenosine <=> Adenine. Adenosine + Orthophosphate <=> Adenine + alpha-D-Ribose 1-phosphate (R01561, EC 2.4.2.1). Catalysed by purine-nucleoside/S-methyl-5'-thioadenosine phosphorylase / adenosine deaminase: ACP86_14045; purine/pyrimidine-nucleoside phosphorylase: ACP86_03295.
* AMP <=> Adenine. AMP + Diphosphate <=> Adenine + 5-Phospho-alpha-D-ribose 1-diphosphate (R00190, EC 2.4.2.7). Catalysed by adenine phosphoribosyltransferase: ACP86_03075.
* ATP <=> AMP. ATP + H2O <=> AMP + Diphosphate (R00087, EC 3.6.1.9). Catalysed by nucleoside triphosphate diphosphatase: ACP86_15080.
* ATP <=> 3',5'-Cyclic AMP. ATP <=> 3',5'-Cyclic AMP + Diphosphate (R00089, EC 4.6.1.1). Catalysed by adenylate cyclase: ACP86_18330; adenylate cyclase, class 1: ACP86_12320.
* 3',5'-Cyclic AMP <=> AMP. 3',5'-Cyclic AMP + H2O <=> AMP (R00191, EC 3.1.4.53). Catalysed by 3',5'-cyclic-AMP phosphodiesterase: ACP86_13390.
* dATP <=> dADP. dATP + Pyruvate <=> dADP + Phosphoenolpyruvate (R01138, EC 2.7.1.40). Catalysed by pyruvate kinase: ACP86_01020.
* dADP <=> dAMP. ATP + dAMP <=> ADP + dADP (R01547, EC 2.7.4.3). Catalysed by adenylate kinase: ACP86_15105.
* dAMP <=> Deoxyadenosine. dAMP + H2O <=> Deoxyadenosine + Orthophosphate (R02088, EC 3.1.3.5, 3.1.3.89). Catalysed by 5'/3'-nucleotidase: ACP86_10375, ACP86_17405; 5'-deoxynucleotidase: ACP86_10055.
* Sulfite <=> Sulfate. Sulfite + Oxygen + H2O <=> Sulfate + Hydrogen peroxide (R00533, EC 1.8.3.1). Catalysed by sulfite oxidase: ACP86_06215.
* Cob(I)yrinate a,c diamide <=> Adenosyl cobyrinate a,c diamide. Cob(I)yrinate a,c diamide + ATP <=> Adenosyl cobyrinate a,c diamide + Triphosphate (R05220, EC 2.5.1.17). Catalysed by cob(I)alamin adenosyltransferase: ACP86_17560.
* 1-(5'-Phosphoribosyl)-5-amino-4-imidazolecarboxamide <=> 5-Amino-4-imidazolecarboxyamide. 1-(5'-Phosphoribosyl)-5-amino-4-imidazolecarboxamide + Diphosphate <=> 5-Amino-4-imidazolecarboxyamide + 5-Phospho-alpha-D-ribose 1-diphosphate (R04378, EC 2.4.2.7). Catalysed by adenine phosphoribosyltransferase: ACP86_03075.
* IMP <=> Hypoxanthine. IMP + Diphosphate <=> Hypoxanthine + 5-Phospho-alpha-D-ribose 1-diphosphate (R01132, EC 2.4.2.8). Catalysed by hypoxanthine phosphoribosyltransferase: ACP86_07295.
* Dimethylallyl diphosphate <=> tRNA containing 6-isopentenyladenosine. Dimethylallyl diphosphate + tRNA adenine <=> Diphosphate + tRNA containing 6-isopentenyladenosine (R01122, EC 2.5.1.75). Catalysed by tRNA dimethylallyltransferase: ACP86_02865.
* 3-Methyl-2-oxobutanoic acid <=> L-Valine. L-Valine + Pyruvate <=> 3-Methyl-2-oxobutanoic acid + L-Alanine (R01215, EC 2.6.1.66). Catalysed by valine--pyruvate aminotransferase: avtA (ACP86_17490); alanine-synthesizing transaminase: ACP86_00620.
* 3-Methyl-2-oxobutanoic acid <=> L-Valine. L-Valine + H2O + NAD+ <=> 3-Methyl-2-oxobutanoic acid + Ammonia + NADH + H+ (R01434, EC 1.4.1.9). Catalysed by leucine dehydrogenase: ACP86_03375.
* 3-Methyl-2-oxobutanoic acid <=> [Dihydrolipoyllysine-residue (2-methylpropanoyl)transferase] S-(2-methylpropanoyl)dihydrolipoyllysine. 3-Methyl-2-oxobutanoic acid + Enzyme N6-(lipoyl)lysine <=> [Dihydrolipoyllysine-residue (2-methylpropanoyl)transferase] S-(2-methylpropanoyl)dihydrolipoyllysine + CO2 (R01701, EC 1.2.4.4). Catalysed by 2-oxoisovalerate dehydrogenase E1 component subunit alpha: ACP86_20805; 2-oxoisovalerate dehydrogenase E1 component subunit beta: ACP86_20800.
* 2-Oxobutanoate <=> 2-(alpha-Hydroxypropyl)thiamine diphosphate. 2-Oxobutanoate + Thiamin diphosphate <=> 2-(alpha-Hydroxypropyl)thiamine diphosphate + CO2 (R10996, EC 1.2.4.4). Catalysed by 2-oxoisovalerate dehydrogenase E1 component subunit alpha: ACP86_20805; 2-oxoisovalerate dehydrogenase E1 component subunit beta: ACP86_20800.

Name of this pathway: Metabolic pathways - Marinobacter sp. CP1
KEGG pathway mari01100
